Thiamine metabolism in Staphylococcus aureus subsp aureus 21342
Subsystem of AGORA2 Staphylococcus aureus subsp aureus 21342, a genome-scale metabolic model of Staphylococcus aureus subsp aureus 21342, version 2.01. It holds 9 reactions and 9 genes.

1. tRNA uracil 4-sulfurtransferase
   Adenylyl-[ThiS protein] + S-sulfanylcysteine-[IscS protein] + NADPH <-> AMP + HS-[IscS protein] + NADP+ + Thiocarboxy-[ThiS protein]  (cytosol)
   Genes: 904772.3.121_21.peg

2. thiazole phosphate synthesis
   ATP + L-cysteine + 1-deoxy-D-xylulose 5-phosphate + L-tyrosine -> 4-Hydroxy-benzyl alcohol + 4-Methyl-5-(2-phosphoethyl)-thiazole + L-alanine + AMP + CO2 + H2O + H+ + Diphosphate  (cytosol)
   Genes: unknown genes and SA21342_RS15245

3. thiamine-phosphate diphosphorylase, EC 2.5.1.3
   2-Methyl-4-amino-5-hydroxymethylpyrimidine diphosphate + 4-Methyl-5-(2-phosphoethyl)-thiazole + H+ -> Diphosphate + Thiamin monophosphate  (cytosol)
   Genes: SA21342_RS07770

4. Thiamine-phosphate diphosphorylase
   2-Methyl-4-amino-5-hydroxymethylpyrimidine diphosphate + 4-Methyl-5-[2-(phosphonooxy)ethyl]-1,3-thiazole-2-carboxylate + 2 H+ <-> CO2 + Diphosphate + Thiamin monophosphate  (cytosol)
   Genes: 904772.3.809_5.peg

5. Thiamin Pyrophosphokinase (Ec 2.7.6.2)
   ATP + Thiamin -> AMP + H+ + Thiamine diphosphate  (cytosol)
   Genes: SA21342_RS16600

6. thiaminase, EC 3.5.99.2
   H2O + Thiamin -> 4-Amino-5-hydroxymethyl-2-methylpyrimidine + 4-Methyl-5-(2-hydroxyethyl)-thiazole + H+  (cytosol)
   Genes: SA21342_RS07755

7. hydroxymethylpyrimidine kinase (ATP), EC 2.7.1.49
   4-Amino-5-hydroxymethyl-2-methylpyrimidine + ATP -> 4-Amino-2-methyl-5-phosphomethylpyrimidine + ADP + H+  (cytosol)
   Genes: SA21342_RS07760

8. phosphomethylpyrimidine kinase, EC 2.7.4.7
   4-Amino-2-methyl-5-phosphomethylpyrimidine + ATP -> 2-Methyl-4-amino-5-hydroxymethylpyrimidine diphosphate + ADP  (cytosol)
   Genes: 904772.3.807_18.peg

9. hydroxyethylthiazole kinase, EC 2.7.1.50
   4-Methyl-5-(2-hydroxyethyl)-thiazole + ATP -> 4-Methyl-5-(2-phosphoethyl)-thiazole + ADP + H+  (cytosol)
   Genes: SA21342_RS07765